A KEGG organism pathway
Organism: Leptospira interrogans serovar Linhai (Prokaryotes > Bacteria > Spirochaetota > Leptospira)
Genes are placed on KEGG's reference pathway by orthology. The organism may not use every step.

[Reactions]
- (R)-Methylmalonyl-CoA <=> Succinyl-CoA (R00833, EC 5.4.99.2). Catalysed by methylmalonyl-CoA mutase: mcm3 (LIL_20263), mcm5 (LIL_20264), mcm2 (LIL_20222), mcm4 (LIL_20223).
- Propanoyl-CoA <=> Propionyladenylate. Propionyladenylate + CoA <=> AMP + Propanoyl-CoA (R00926, EC 6.2.1.1). Catalysed by acetyl-CoA synthetase: acs2 (LIL_13507).
- Propionyladenylate <=> Propanoate. ATP + Propanoate <=> Diphosphate + Propionyladenylate (R01354, EC 6.2.1.1). Catalysed by acetyl-CoA synthetase: acs2.
- Enzyme N6-(dihydrolipoyl)lysine => Enzyme N6-(lipoyl)lysine. Enzyme N6-(dihydrolipoyl)lysine + NAD+ <=> Enzyme N6-(lipoyl)lysine + NADH + H+ (R07618, EC 1.8.1.4). Catalysed by dihydrolipoyl dehydrogenase: lpd1 (LIL_11147), lpd3 (LIL_12470).
- Succinate <=> Succinyl-CoA. ATP + Succinate + CoA <=> ADP + Orthophosphate + Succinyl-CoA (R00405, EC 6.2.1.5). Catalysed by succinyl-CoA synthetase alpha subunit: sucD (LIL_11041); succinyl-CoA synthetase beta subunit: sucC (LIL_11042).
- Glycerone phosphate => Methylglyoxal. Glycerone phosphate <=> Methylglyoxal + Orthophosphate (R01016, EC 4.2.3.3). Catalysed by methylglyoxal synthase: mgsA (LIL_12823).

The pathway described above: Propanoate metabolism - Leptospira interrogans serovar Linhai
KEGG pathway lis00640
Class: Metabolism > Carbohydrate metabolism
